Lactobacillus rhamnosus strain Lrh8 (Tjmoutinho/Lactobacillus), a genome-scale metabolic model of Lacticaseibacillus rhamnosus: subsystems with one or two reactions
The model file names no subsystems; reactions are grouped by the subsystem or pathway that their identifiers have in BiGG, VMH, KEGG or MetaCyc, so a group may be only a fragment of its pathway.

Limonene and pinene degradation
- H2O + NAD + trans-2-Methyl-5-isopropylhexa-2,5-dienal <=> NADH + 2 H+ + trans-2-Methyl-5-isopropylhexa-2,5-dienoic acid in the cytosol. trans-2-Methyl-5-isopropylhexa-2,5-dienal dehydrogenase (EC 1.2.1.-), encoded by 47715_._138_._peg_._555.
- H2O + NAD + cis-2-Methyl-5-isopropylhexa-2,5-dienal <=> NADH + 2 H+ + cis-2-Methyl-5-isopropylhexa-2,5-dienoic acid in the cytosol. cis-2-Methyl-5-isopropylhexa-2,5-dienal dehydrogenase (EC 1.2.1.-), encoded by 47715_._138_._peg_._555.

S-adenosyl-L-methionine cycle I
- S-Ribosylhomocysteine => Homocysteine + 4-5-dihydroxy-2-3-pentanedione in the cytosol. S-ribosylhomocysteine lyase (EC 4.4.1.21), encoded by 47715_._138_._peg_._1218.

superpathway of purines degradation in plants
- H2O + H+ + Guanosine <=> NH3 + Xanthosine in the cytosol. Guanosine aminohydrolase (EC 3.5.4.15), encoded by 47715_._138_._peg_._689.

glycerol-3-phosphate to cytochrome bo oxidase electron transfer
- Glycerol-3-phosphate + Ubiquinone-8 => Glycerone-phosphate + Ubiquinol-8 in the cytosol. sn-glycerol 3-phosphate:ubiquinone-8 oxidoreductase (EC 1.1.5.3, 1.1.99.5), encoded by 47715_._138_._peg_._1694.
- Glycerol-3-phosphate + 2-Demethylmenaquinone 8 => Glycerone-phosphate + 2-Demethylmenaquinol 8 in the cytosol. anaerobic glycerol-3-phosphate dehydrogenase (EC 1.1.5.3, 1.1.99.5), encoded by 47715_._138_._peg_._1694.

(aminomethyl)phosphonate degradation
- H2O + PPi => 2 Phosphate + H+ in the cytosol. diphosphate phosphohydrolase (EC 3.6.1.1), encoded by 47715_._138_._peg_._703.

beta-Alanine metabolism
- H2O + N-Acetyl-beta-alanine <=> Acetate + beta-Alanine in the cytosol. N-Acetyl-beta-alanine amidohydrolase (EC 3.5.1.21), encoded by 47715_._138_._peg_._1790 or 47715_._138_._peg_._2333.
- beta-Alanyl-CoA <=> NH3 + Acrylyl-CoA in the cytosol. beta-alanyl-CoA ammonia-lyase (acryloyl-CoA-forming) (EC 4.3.1.6), encoded by 47715_._138_._peg_._1193.

Phosphonate and phosphinate metabolism
- CTP + Ciliatine <=> PPi + H+ + CMPciliatine in the cytosol. CTP:ethanolamine-phosphate cytidylyltransferase (EC 2.7.7.14), encoded by 47715_._138_._peg_._2253.

pyruvate fermentation to opines
- H2O + NAD + beta-Alanopine <=> NADH + Pyruvate + H+ + beta-Alanine in the cytosol. N-(D-1-carboxyethyl)-beta-alanine:NAD+ oxidoreductase (beta-alanine-forming) (EC 1.5.1.26), encoded by 47715_._138_._peg_._730.

Fatty Acid Degradation
- 2 Acetyl-CoA <=> CoA + Acetoacetyl-CoA in the cytosol. Acetyl-CoA:acetyl-CoA C-acetyltransferase (EC 2.3.1.9), encoded by 47715_._138_._peg_._1767 or 47715_._138_._peg_._1767.
- NAD + 1-Alcohol <=> NADH + H+ + RCHO in the cytosol. primary_alcohol:NAD+ oxidoreductase (EC 1.1.1.1, 1.1.1.71), encoded by 47715_._138_._peg_._1225 or 47715_._138_._peg_._2497.

Steroid biosynthesis
- S-Adenosyl-L-methionine + Cycloartenol <=> S-Adenosyl-homocysteine + H+ + 24-Methylenecycloartanol in the cytosol. rxn07312 (EC 2.1.1.41), encoded by 47715_._138_._peg_._731.
- S-Adenosyl-L-methionine + Zymosterol <=> S-Adenosyl-homocysteine + H+ + Fecosterol in the cytosol. S-Adenosyl-L-methionine:zymosterol C-methyltransferase (EC 2.1.1.41), encoded by 47715_._138_._peg_._731.

fructan biosynthesis
- 2 Sucrose <=> D-Glucose + 1F-beta-D-Fructosylsucrose in the cytosol. sucrose:sucrose 1'-beta-D-fructosyltransferase (EC 2.4.1.99), encoded by 47715_._138_._peg_._1138 or 47715_._138_._peg_._1788.

glycerol degradation I
- Glycerol [cytosol] <=> Glycerol [extracellular]. glycerol transport in/out via diffusion reversible, encoded by 47715_._138_._peg_._1253 or 47715_._138_._peg_._1695.

citrate lyase activation
- ATP + Dephospho-CoA <=> Adenine + 2'-(5''-triphosphoribosyl)-3'-dephospho-CoA in the cytosol. ATP:3'-dephospho-CoA 5-triphosphoribosyltransferase (EC 2.4.2.52, 2.7.8.25), encoded by 47715_._138_._peg_._295.

Clavulanic acid biosynthesis
- L-Arginine + Glyceraldehyde3-phosphate <=> Phosphate + H+ + L-N2-(2-Carboxyethyl)arginine in the cytosol. rxn03762 (EC 2.5.1.66), encoded by 47715_._138_._peg_._1393.

Aminobenzoate degradation
- H2O + Benzamide => NH3 + Benzoate in the cytosol. Acylamide aminohydrolase (EC 3.5.1.4), encoded by 47715_._138_._peg_._1446.

Synthesis and degradation of ketone bodies
- H2O + Acetyl-CoA + Acetoacetyl-CoA => CoA + H+ + HMG-CoA in the cytosol. acetyl-CoA:acetoacetyl-CoA C-acetyltransferase (thioester-hydrolysing, carboxymethyl-forming) (EC 2.3.3.10, 4.1.3.5), encoded by 47715_._138_._peg_._1765.

Arachidonic acid metabolism
- 2 GSH + 15(S)-HPETE <=> H2O + Oxidized glutathione + 15(S)-HETE in the cytosol. Glutathione: 15-HPETE oxidoreductase (EC 1.11.1.9), encoded by 47715_._138_._peg_._920.
- 2 GSH + 5(S)-HPETE <=> H2O + Oxidized glutathione + 5-HETE in the cytosol. Glutathione: 5-HPETE oxidoreductase (EC 1.11.1.9), encoded by 47715_._138_._peg_._920.

Ether lipid metabolism
- CMP + 2 H+ + Plasmenylethanolamine <=> CDPethanolamine + 1-Alkenyl-2-acylglycerol in the cytosol. rxn07261 (EC 2.7.8.1), encoded by 47715_._138_._peg_._1972.
- CDPethanolamine + 1-Alkyl-2-acylglycerol <=> CMP + 2 H+ + 1-Alkyl-2-acylglycerophosphoethanolamine in the cytosol. CDPethanolamine:1-alkyl-2-acylglycerol ethanolaminephosphotransferase (EC 2.7.8.1), encoded by 47715_._138_._peg_._1972.

Lipoic acid metabolism
- ATP + Lipoate <=> PPi + Lipoyl-AMP in the cytosol. ATP:lipoate adenylyltransferase (EC 2.7.7.63), encoded by 47715_._138_._peg_._650.

succinoglycan biosynthesis
- UDP-galactose + Undecaprenylphosphate <=> UMP + alpha-D-Galactosyl-diphosphoundecaprenol in the cytosol. UDP galactose:undecaprenyl-phosphate galactose phosphotransferase (EC 2.7.8.6), encoded by 47715_._138_._peg_._2414 or 47715_._138_._peg_._336.

Selenocompound metabolism
- H+ + Selenophosphate + L-Seryl-tRNA(Sec) <=> Phosphate + L-Selenocysteinyl-tRNA(Sec) in the cytosol. selenophosphate:L-seryl-tRNASec selenium transferase (EC 2.9.1.1), encoded by 47715_._138_._peg_._2260 or 47715_._138_._peg_._833.

Polycyclic aromatic hydrocarbon degradation
- H2O + NAD + 1-Hydroxy-2-naphthaldehyde <=> NADH + 2 H+ + 1-Hydroxy-2-naphthoate in the cytosol. rxn03921 (EC 1.2.1.-), encoded by 47715_._138_._peg_._555.
- H2O + NAD + o-Formylbenzoic acid <=> NADH + 2 H+ + Phthalate in the cytosol. 2-formylbenzoate:NAD+ oxidoreductase (EC 1.2.1.78), encoded by 47715_._138_._peg_._555.

Lysine degradation
- 2-Oxo-6-aminocaproate => H2O + H+ + delta1-Piperideine-2-carboxylate in the cytosol. 6-Amino-2-oxohexanoate cyclation, no gene assigned.
- H2O + NADP + Lysopine <=> NADPH + Pyruvate + L-Lysine + H+ in the cytosol. N2-(D-1-carboxylethyl)-L-lysine:NADP+ oxidoreductase (L-lysine-forming) (EC 1.5.1.16), encoded by 47715_._138_._peg_._1791.

Flavone and flavonol biosynthesis
- S-Adenosyl-L-methionine + Apigenin <=> S-Adenosyl-homocysteine + H+ + Acacetin in the cytosol. S-Adenosyl-L-methionine:5,7,4'-trihydroxyflavone 4'-O-methyltransferase (EC 2.1.1.75), encoded by 47715_._138_._peg_._407.

rubber biosynthesis
- Isopentenyldiphosphate + Farnesyldiphosphate => PPi + H+ + trans,trans,cis-Geranylgeranyl diphosphate in the cytosol. Farnesyl diphosphate:Isopentenyl diphosphate farnesyl cistransferase (EC 2.5.1.-), encoded by 47715_._138_._peg_._2142.

Nitrogen metabolism
- H2O + NADP + Nitrite <=> NADPH + H+ + Nitrate in the cytosol. nitrite:NADP+ oxidoreductase (EC 1.7.1.2, 1.7.1.3), encoded by 47715_._138_._peg_._901.

sophoraflavanone G biosynthesis
- DMAPP + Leachianone G <=> PPi + H+ + Sophoraflavanone G in the cytosol. dimethylallyl-diphosphate:leachianone-G 2''-dimethylallyltransferase (EC 2.5.1.71), encoded by 47715_._138_._peg_._2894.

glycerol degradation V
- Phosphoenolpyruvate + Glycerone <=> Pyruvate + Glycerone-phosphate in the cytosol. Phosphoenolpyruvate:glycerone phosphotransferase (EC 2.7.1.121), encoded by 47715_._138_._peg_._2796 or 47715_._138_._peg_._2796 or 47715_._138_._peg_._2795 or 47715_._138_._peg_._2794.

heterolactic fermentation
- NAD + 6-Phospho-D-gluconate <=> NADH + CO2 + D-Ribulose5-phosphate in the cytosol. rxn11040 (EC 1.1.1.343, 1.1.1.44), encoded by 47715_._138_._peg_._1585 or 47715_._138_._peg_._2243.

ATP biosynthesis
- ADP [cytosol] + Phosphate [cytosol] + 4 H+ [extracellular] <=> H2O [cytosol] + ATP [cytosol] + 3 H+ [cytosol]. F(1)-ATPase (EC 3.6.3.14, 7.1.2.2), encoded by 47715_._138_._peg_._300 and 47715_._138_._peg_._301 and 47715_._138_._peg_._302 and 47715_._138_._peg_._304 and 47715_._138_._peg_._305.

D-Alanine metabolism
- L-Alanine <=> D-Alanine in the cytosol. alanine racemase (EC 5.1.1.1), encoded by 47715_._138_._peg_._1383 or 47715_._138_._peg_._1601.
- ATP + 2 D-Alanine => ADP + Phosphate + H+ + Ala-Ala in the cytosol. D-AlanineD-Alanine ligase (ADP-forming) (EC 6.3.2.4), no gene assigned.

Lipopolysaccharide biosynthesis
- CTP + KDO => PPi + H+ + CMP-KDO in the cytosol. CTP:3-deoxy-D-manno-octulosonate cytidylyltransferase (EC 2.7.7.38), encoded by 47715_._138_._peg_._2141.

superpathway of methylglyoxal degradation
- D-Lactate + Ubiquinone-8 => Pyruvate + Ubiquinol-8 in the cytosol. D-lactate dehydrogenase (EC 1.1.-.-, 1.1.2.4, 1.1.5.-), encoded by 47715_._138_._peg_._1108 or 47715_._138_._peg_._2928.

aerobic respiration I (cytochrome c)
- NADH + H+ + Ubiquinone-8 => NAD + Ubiquinol-8 in the cytosol. dihydronicotinamide adenine dinucleotide-coenzyme Q reductase (EC 1.6.5.2, 1.6.5.3, 1.6.5.9), encoded by 47715_._138_._peg_._1395.

dibenzothiophene desulfurization
- H2O + 2'-Hydroxybiphenyl-2-sulfinate <=> Sulfite + 2-Biphenylol in the cytosol. 2'-hydroxybiphenyl-2-sulfinate sulfohydrolase (EC 3.13.1.3), encoded by 47715_._138_._peg_._2494.

lactose degradation II
- H2O + 3-Ketolactose <=> beta-D-Glucose + 3-Keto-beta-D-galactose in the cytosol. 3-Ketolactose galactohydrolase (EC 3.2.1.23), encoded by 47715_._138_._peg_._2335.

Carotenoid biosynthesis
- Violaxanthin <=> Neoxanthin in the cytosol. violaxanthin-neoxanthin isomerase (epoxide-opening) (EC 5.3.99.9), encoded by 47715_._138_._peg_._436 or 47715_._138_._peg_._95.
- 9'-cis-Neoxanthin <=> 9-cis-Violaxanthin in the cytosol. violaxanthin-neoxanthin isomerase (epoxide-opening) (EC 5.3.99.9), encoded by 47715_._138_._peg_._436 or 47715_._138_._peg_._95.

Cyanoamino acid metabolism
- (Z)-Phenylacetaldehyde oxime <=> H2O + Benzyl cyanide in the cytosol. (Z)-phenylacetaldehyde-oxime hydro-lyase (EC 4.99.1.7), encoded by 47715_._138_._peg_._1383.

ophiobolin F biosynthesis
- Isopentenyldiphosphate + Geranylgeranyl diphosphate => PPi + H+ + pendp in the cytosol. geranylgeranyl-diphosphate:isopentenyl-diphosphate transtransferase (EC 2.5.1.81), encoded by (47715_._138_._peg_._141 or 47715_._138_._peg_._2775) or 47715_._138_._peg_._142.

Metabolism of xenobiotics by cytochrome P450
- NADH + H+ + Chloral hydrate <=> H2O + NAD + Trichloroethanol in the cytosol. Trichloroethanol:NAD+ oxidoreductase (EC 1.1.1.1), encoded by 47715_._138_._peg_._1225 or 47715_._138_._peg_._2497.

Glycosphingolipid biosynthesis - ganglio series
- CMP-N-acetylneuraminate + GM3 <=> CMP + H+ + GD3 in the cytosol. CMP-N-acetylneuraminate:alpha-N-acetylneuraminyl-2,3-beta-D-galactoside alpha-2,8-N-acetylneuraminyltransferase (EC 2.4.99.8), encoded by 47715_._138_._peg_._1336.
- H2O + GM1 <=> Galactose + GM2 in the cytosol. D-Galactosyl-N-acetyl-D-galactosaminyl-(N-acetylneuraminyl)-D- galactosyl-D-glucosylceramide galactohydrolase (EC 3.2.1.23), encoded by 47715_._138_._peg_._2335.

Benzoate degradation
- H+ + 4-Carboxymuconolactone => CO2 + 3-oxoadipate-enol-lactone in the cytosol. 4-Carboxymuconolactone carboxy-lyase (EC 4.1.1.44), encoded by 47715_._138_._peg_._2204 or 47715_._138_._peg_._2205.
- H2O + NADP + CO2 + Quinol => NADPH + O2 + 2 H+ + 4-Hydroxybenzoate in the cytosol. 4-hydroxybenzoate,NADPH:oxygen oxidoreductase (1-hydroxylating, decarboxylating) (EC 1.14.13.64), no gene assigned.

long-chain fatty acid activation
- ATP + CoA + ocdca => PPi + AMP + H+ + strcoa in the cytosol. acyl-coenzyme A ligase (EC 6.2.1.3), encoded by 47715_._138_._peg_._8.
- ATP + CoA + Myristic acid => PPi + AMP + H+ + Myristoyl-CoA in the cytosol. acyl-coenzyme A ligase (EC 6.2.1.3), encoded by 47715_._138_._peg_._8.

vicianin bioactivation
- Mandelonitrile + Vicianose <=> H2O + (R)-Vicianin in the cytosol. rxn02604 (EC 3.2.1.119), encoded by 47715_._138_._peg_._2008.

L-lysine biosynthesis V
- NADPH + H+ + N2-Acetyl-L-aminoadipyl-delta-phosphate => NADP + Phosphate + N2-Acetyl-L-aminoadipate semialdehyde in the cytosol. rxn04658 (EC 1.2.1.-), encoded by 47715_._138_._peg_._555.

superpathway of cytosolic glycolysis (plants), pyruvate dehydrogenase and TCA cycle
- NAD + CoA + 2-Oxoglutarate <=> NADH + CO2 + Succinyl-CoA in the cytosol. 2-Oxoglutarate dehydrogenase complex (EC 1.2.1.M9, 1.2.4.2, 1.8.1.4), encoded by 47715_._138_._peg_._1895.

Drug metabolism - other enzymes
- PRPP + 5-FU <=> PPi + 5-Fluorouridine monophosphate in the cytosol. 5-fluorouridine monophosphate:diphosphate phospho-alpha-D-ribosyl-transferase (EC 2.4.2.10), encoded by 47715_._138_._peg_._2804 or 47715_._138_._peg_._2858.
- H2O + H+ + 5'-Deoxy-5-fluorocytidine <=> NH3 + Doxifluridine in the cytosol. 5'-deoxy-5-fluorocytidine aminohydrolase (EC 3.5.4.5), encoded by 47715_._138_._peg_._1339.

Styrene degradation
- H2O + Acrylamide => NH3 + Acrylate in the cytosol. AMID5 (EC 3.5.1.4), encoded by 47715_._138_._peg_._1446.

C5-Branched dibasic acid metabolism
- CO2 + 2-Oxobutyrate <=> H+ + Methyloxaloacetate in the cytosol. methyloxaloacetate carboxy-lyase (2-oxobutanoate-forming) (EC 4.1.1.3), encoded by 47715_._138_._peg_._630.
- L-Citramalyl-CoA <=> H2O + Itaconyl-CoA in the cytosol. (3S)-citramalyl-CoA hydro-lyase (itaconyl-CoA-forming) (EC 4.2.1.56), encoded by 47715_._138_._peg_._2295.

Tyrosine metabolism
- O2 + 2 p-hydroxyphenylpyruvate <=> 2 CO2 + 2 4-Hydroxyphenylacetate in the cytosol. 4-Hydroxyphenylpyruvate:oxygen oxidoreductase (decarboxylating) (EC 1.2.3.13), encoded by 47715_._138_._peg_._1764 or 47715_._138_._peg_._444.
- NAD + 3,4-Dihydroxyphenylethyleneglycol <=> NADH + H+ + 3,4-Dihydroxymandelaldehyde in the cytosol. 3,4-Dihydroxyphenylethyleneglycol:NAD+ oxidoreductase (EC 1.1.1.1), encoded by 47715_._138_._peg_._1225 or 47715_._138_._peg_._2497.

sedoheptulose bisphosphate bypass
- ATP + Sedoheptulose7-phosphate <=> ADP + H+ + Sedoheptulose 1,7-bisphosphate in the cytosol. ATP:Sedoheptulose 7-phosphate 1-phosphotransferase (EC 2.7.1.11), encoded by 47715_._138_._peg_._755 or 47715_._138_._peg_._2213.

pentose phosphate pathway (oxidative branch) I
- NADP + D-glucose-6-phosphate <=> NADPH + H+ + 6-phospho-D-glucono-1-5-lactone in the cytosol. D-glucose-6-phosphate:NADP+ 1-oxidoreductase (EC 1.1.1.363, 1.1.1.49), encoded by 47715_._138_._peg_._1227.

2'-deoxymugineic acid phytosiderophore biosynthesis
- 3 S-Adenosyl-L-methionine <=> 4 H+ + 3 5-Methylthioadenosine + Nicotianamine in the cytosol. S-adenosyl-L-methionine:S-adenosyl-L-methionine 3-amino-3-carboxypropyltransferase (EC 2.5.1.43), encoded by 47715_._138_._peg_._1850.

superpathway of pentose and pentitol degradation
- D-Arabinonate <=> H2O + 2-Dehydro-3-deoxy-D-xylonate in the cytosol. D-Arabinonate hydro-lyase (EC 4.2.1.5), encoded by 47715_._138_._peg_._2799.

L-leucine degradation I
- NAD + CoA + 4MOP => NADH + CO2 + Isovaleryl-CoA in the cytosol. 4-methyl-2-oxopentanoate:NAD+ oxidoreductase (CoA-mehtylpropanoylating) (EC 1.2.1.25), no gene assigned.

glycine betaine biosynthesis IV (from glycine)
- S-Adenosyl-homocysteine + H+ + BET => S-Adenosyl-L-methionine + Dimethylglycine in the cytosol. S-adenosyl-L-methionine:N,N-dimethylglycine N-methyltransferase (EC 2.1.1.-, 2.1.1.157, 2.1.1.161), no gene assigned.
- S-Adenosyl-homocysteine + H+ + Dimethylglycine => S-Adenosyl-L-methionine + Sarcosine in the cytosol. S-adenosyl-L-methionine:sarcosine N-methyltransferase (EC 2.1.1.-, 2.1.1.156, 2.1.1.157), no gene assigned.

superpathway of chorismate metabolism
- 1-4-Dihydroxy-2-naphthoate + Farnesylfarnesylgeraniol => CO2 + PPi + 2-Demethylmenaquinol 8 in the cytosol. 1,4-dihydroxy-2-naphthoate octaprenyltransferase (EC 2.5.1.74), no gene assigned.
- S-Adenosyl-L-methionine + 2-Demethylmenaquinol 8 => S-Adenosyl-homocysteine + H+ + Menaquinol 8 in the cytosol. S-adenosylmethione:2-demthylmenaquinole methyltransferase (menaquinone 8) (EC 2.1.1.163), no gene assigned.

L-isoleucine degradation I
- NAD + CoA + 3MOP => NADH + CO2 + 2-Methylbutyryl-CoA in the cytosol. (S)-3-methyl-2-oxopentanoate:NAD+ 2-oxidoreductase (CoA-methylbutanoylating) (EC 1.2.1.-, 1.2.1.25), no gene assigned.

enterobacterial common antigen biosynthesis
- UDP-N-acetylglucosamine + Undecaprenylphosphate => UMP + Undecaprenyl diphospho N-acetyl-glucosamine in the cytosol. UDP-N-acetyl-D-glucosamine:undecaprenyl-phosphate N-acetyl-D-glucosamine phosphotransferase (EC 2.7.8.33), no gene assigned.

poly(ribitol phosphate) wall teichoic acid biosynthesis I (B. subtilis)
- UDP-N-acetyl-D-mannosamine + Undecaprenyl diphospho N-acetyl-glucosamine => UDP + N-Acetyl-beta-D-mannosaminyl-1,4-N-acetyl-D- glucosaminyldiphosphoundecaprenol in the cytosol. UDP-N-acetyl-D-mannosamine:N-acetyl-beta-D-glucosaminyldiphosphoundecaprenol beta-1,4-N-acetylmannosaminyltransferase (EC 2.4.1.187), no gene assigned.